One subsystem of AUG15_reduced_model_CF_WT_P6_Bio143 (LewisLabUCSD/iCHO3K), a genome-scale metabolic model of an organism or community that the file does not name: 46 reactions and 99 genes.

- h2o + 1-phosphatidyl-1d-myo-inositol 5-phosphate(3-) -> phosphate + 1-phosphatidyl-1d-myo-inositol(1-) in the Golgi apparatus. Phosphatidylinositol-3, 4, 5-Trisphosphate 3-Phosphatase, encoded by LOC100753123 or Pten.
- udp-n-acetyl-d-glucosamine + 1-phosphatidyl-1d-myo-inositol(1-) -> H+ + udp c9h11n2o12p2 + 6-(n-acetyl-alpha-d-glucosaminyl)-1-phosphatidyl-1d-myo-inositol(1-) in the endoplasmic reticulum. Phosphatidylinositol N-Acetylglucosaminyltransferase, encoded by Pigq or Pigh or Pigc or Pyurf or Piga or LOC100769454 or Pigy.
- h2o + 6-(n-acetyl-alpha-d-glucosaminyl)-1-phosphatidyl-1d-myo-inositol(1-) -> acetate + 6-(alpha-d-glucosaminyl)-1-phosphatidyl-1d-myo-inositol in the endoplasmic reticulum. N-Acetylglucosaminylphosphatidylinositol Deacetylase, encoded by Pigl.
- palmitoyl-coa (n-c16:0coa) + 6-(alpha-d-glucosaminyl)-1-phosphatidyl-1d-myo-inositol -> CoA + glucosaminyl-acylphosphatidylinositol in the endoplasmic reticulum. HMR_7187, encoded by Pigw.
- d-glucose 6-phosphate -> 1d-myo-inositol 1-phosphate(2-) in the cytosol. Myo-Inositol-1-Phosphate Synthase (EC 5.5.1.4), encoded by Isyna1.
- h2o + 1d-myo-inositol 1-phosphate(2-) -> phosphate + myo-inositol in the cytosol. myo-inositol 1-phosphatase (EC 3.1.3.25), encoded by Impa1 or Impa2 or Mtmr1 or Mtmr2.
- d-glucose 6-phosphate -> 1d-myo-inositol 3-phosphate(2-) in the cytosol. 1D-Myo-Inositol-3-Phosphate Lyase (Isomerizing) (EC 5.5.1.4), encoded by Isyna1.
- h2o + 1d-myo-inositol 3-phosphate(2-) -> phosphate + myo-inositol in the cytosol. myo-inositol 3-phosphatase (EC 3.1.3.25), encoded by Impa1 or Impa2.
- h2o + 1-phosphatidyl-1d-myo-inositol 3-phosphate(3-) -> phosphate + 1-phosphatidyl-1d-myo-inositol(1-) in the nucleus. phosphatidylinositol-3-phosphate 3-phosphatase, nuclear, encoded by Pten.
- atp c10h12n5o13p3 + 1-phosphatidyl-1d-myo-inositol(1-) -> H+ + adp c10h12n5o10p2 + 1-phosphatidyl-1d-myo-inositol 5-phosphate(3-) in the nucleus. phosphatidylinositol 5-kinase, nuclear, encoded by Pip5k1a or Pip5k1c or LOC100750926.
- h2o + 1-phosphatidyl-1d-myo-inositol 3,5-bisphosphate(5-) -> phosphate + 1-phosphatidyl-1d-myo-inositol 3-phosphate(3-) in the cytosol. HMR 6545, encoded by Mtmr7 or Phpt1 or Mtmr1 or Mtmr2 or Tns2 or Nt5dc3 or Fig4 or Plppr5 or Nt5c or Sgpp1 or Ctdspl2 or Ptprq or Mtmr6 or Dusp11 or Ptpdc1 or Plpp7 or Sgpp2 or Mtmr14 or Inppl1 or Pmpca or Inpp5f or Nt5m or Plpp6 or Sacm1l or LOC100758361.
- atp c10h12n5o13p3 + 1-phosphatidyl-1d-myo-inositol 3-phosphate(3-) -> H+ + adp c10h12n5o10p2 + 1-phosphatidyl-1d-myo-inositol 3,4-bisphosphate(5-) in the cytosol. phosphatidylinositol 3-phosphate 4-kinase, encoded by LOC100750926 or Pip5k1a or Pip5k1c or Pip4k2b or Pip4k2a.
- h2o + 1-phosphatidyl-1d-myo-inositol 3,4-bisphosphate(5-) -> phosphate + 1-phosphatidyl-1d-myo-inositol 4-phosphate(3-) in the cytosol. Phosphatidylinositol-3, 4, 5-Trisphosphate 3-Phosphatase (EC 3.1.3.64, 3.1.3.67), encoded by Pten or LOC100753123.
- h2o + 1-phosphatidyl-1d-myo-inositol 4-phosphate(3-) -> H+ + Diacylglycerol + 1d-myo-inositol 1,4-bisphosphate in the cytosol. phosphatidylinositol 4-phosphate phospholipase C, encoded by Plcz1 or Plcd3 or Plcxd2 or Plcd1 or Plce1 or Plcg2 or Plcb4 or Plcb1 or Plcb3 or Plcg1 or Plcl1 or Plcb2 or Plch2 or Plch1 or Plcd4.
- h2o + 1d-myo-inositol 1,4-bisphosphate -> phosphate + 1d-myo-inositol 4-phosphate(2-) in the cytosol. inositol-1,4-bisphosphate 1-phosphatase (EC 3.1.3.57), encoded by LOC100755639 or Inpp1.
- h2o + 1d-myo-inositol 4-phosphate(2-) -> phosphate + myo-inositol in the cytosol. myo-inositol 4-phosphatase (EC 3.1.3.25), encoded by Impa1 or Impa2.
- atp c10h12n5o13p3 + 1-phosphatidyl-1d-myo-inositol 3,4-bisphosphate(5-) -> H+ + adp c10h12n5o10p2 + 1-phosphatidyl-1d-myo-inositol 3,4,5-trisphosphate(7-) in the cytosol. phosphatidylinositol 3,4-bisphosphate 5-kinase, encoded by LOC100750926 or Pip5k1a or Pip5k1c.
- h2o + 1-phosphatidyl-1d-myo-inositol 3,4,5-trisphosphate(7-) -> phosphate + 1-phosphatidyl-1d-myo-inositol 3,5-bisphosphate(5-) in the cytosol. Phosphatidylinositol-3, 4, 5-Trisphosphate 3-Phosphatase, encoded by LOC100753123 or Pten.
- atp c10h12n5o13p3 + 1-phosphatidyl-1d-myo-inositol 3,5-bisphosphate(5-) -> H+ + adp c10h12n5o10p2 + 1-phosphatidyl-1d-myo-inositol 3,4,5-trisphosphate(7-) in the cytosol. 1-Phosphatidylinositol-4-Phosphate 5-Kinase, encoded by LOC100750926 or Pip5k1a or Pip5kl1 or Pip5k1c.
- h2o + 1-phosphatidyl-1d-myo-inositol 3,4,5-trisphosphate(7-) -> phosphate + phosphatidylinositol 4,5-bisphosphate in the cytosol. phosphatidylinositol-3,4,5-trisphosphate 3-phosphatase, encoded by Pten or LOC100753123.
- h2o + phosphatidylinositol 4,5-bisphosphate -> phosphate + 1-phosphatidyl-1d-myo-inositol 5-phosphate(3-) in the cytosol. phosphatidylinositol-4,5-bisphosphate 4-phosphatase, encoded by Pip4p1 or Pip4p2.
- h2o + 1-phosphatidyl-1d-myo-inositol 5-phosphate(3-) -> phosphate + 1-phosphatidyl-1d-myo-inositol(1-) in the cytosol. Phosphatidylinositol-3, 4, 5-Trisphosphate 3-Phosphatase, encoded by LOC100753123 or Pten.
- atp c10h12n5o13p3 + 1-phosphatidyl-1d-myo-inositol(1-) -> H+ + adp c10h12n5o10p2 + 1-phosphatidyl-1d-myo-inositol 5-phosphate(3-) in the cytosol. phosphatidylinositol 5-kinase, encoded by Pip5k1a or Pip5k1c or LOC100750926.
- atp c10h12n5o13p3 + 1-phosphatidyl-1d-myo-inositol 5-phosphate(3-) -> H+ + adp c10h12n5o10p2 + 1-phosphatidyl-1d-myo-inositol 3,5-bisphosphate(5-) in the cytosol. phosphatidylinositol-5-phosphate 3-kinase, encoded by (Pik3r1 and Pik3cb) or (Pik3r5 and Pik3cg) or (Pik3r1 and Pik3ca) or Pik3c2b or Pik3c2a or (Pik3cd and Pik3r2) or (Pik3r2 and Pik3cb) or Pik3c2g or (Pik3ca and LOC100774067) or Pik3cg or (Pik3cb and LOC100774067) or (Pik3cd and Pik3r1) or (Pik3r2 and Pik3ca) or Pik3c3 or (Pik3cd and LOC100774067).
- atp c10h12n5o13p3 + 1-phosphatidyl-1d-myo-inositol 5-phosphate(3-) -> H+ + adp c10h12n5o10p2 + phosphatidylinositol 4,5-bisphosphate in the cytosol. phosphatidylinositol-5-phosphate 4-kinase, encoded by Pip4k2c or Pip4k2a or Pip4k2b.
- h2o + phosphatidylinositol 4,5-bisphosphate -> H+ + Diacylglycerol + 1d myo inositol 1 4 5 trisphosphate c6h9o15p3 in the cytosol. phosphatidylinositol 4,5-bisphosphate phospholipase C, encoded by Plcz1 or Plcd3 or Plcxd2 or Plch1 or Plce1 or Plcg2 or Plcb4 or Plcb1 or Plcb3 or Plcg1 or Plcl1 or Plcd4 or Plcb2 or Plch2 or Plcd1.
- atp c10h12n5o13p3 + 1d myo inositol 1 4 5 trisphosphate c6h9o15p3 -> H+ + adp c10h12n5o10p2 + 1d myo inositol 1 3 4 5 tetrakisphosphate c6h8o18p4 in the cytosol. inositol-1,4,5-trisphosphate 3-kinase, encoded by Itpka or Itpkc or Itpkb.
- h2o + 1d myo inositol 1 3 4 5 tetrakisphosphate c6h8o18p4 -> phosphate + 1d myo inositol 1 4 5 trisphosphate c6h9o15p3 in the cytosol. D-Myo-Inositol 1, 3, 4, 5-Tetrakisphosphate 3-Phosphohydrolase, encoded by Minpp1.
- h2o + 1d myo inositol 1 4 5 trisphosphate c6h9o15p3 -> phosphate + 1d-myo-inositol 1,4-bisphosphate in the cytosol. inositol-1,4,5-trisphosphate 5-phosphatase, encoded by Inpp5d or Synj1 or Inppl1 or Inpp5j or Synj1 or Inpp5j or Inpp5b or Inpp5e or Inpp5a.
- h2o + 1d myo inositol 1 3 4 5 tetrakisphosphate c6h8o18p4 -> phosphate + 1d-myo-inositol 1,3,4-trisphosphate in the cytosol. inositol-1,3,4,5-trisphosphate 5-phosphatase, encoded by Inpp5d or Synj1 or Inppl1 or Inpp5j or Synj1 or Inpp5j or Inpp5b or Inpp5e or Inpp5a.
- atp c10h12n5o13p3 + 1d-myo-inositol 1,3,4-trisphosphate -> H+ + adp c10h12n5o10p2 + 1d myo inositol 1 3 4 5 tetrakisphosphate c6h8o18p4 in the cytosol. ATP:1D-Myo-Inositol-1, 3, 4-Trisphosphate 5-Phosphotransferase, encoded by Itpk1.
- h2o + 1-phosphatidyl-1d-myo-inositol(1-) -> H+ + Diacylglycerol + 1d-myo-inositol 1-phosphate(2-) in the cytosol. phosphatidylinositol phospholipase C, encoded by Plcb1 or Plcg2 or Plch1 or Plcd3 or Plcz1 or Plcd4 or Plch2 or Plcg1 or Plce1 or Plcxd2 or Plcb4 or Plcb3 or Plcl1 or Plcb2 or Plcd1.
- h2o + 1-phosphatidyl-1d-myo-inositol 3,4,5-trisphosphate(7-) -> phosphate + 1-phosphatidyl-1d-myo-inositol 3,4-bisphosphate(5-) in the cytosol. phosphatidylinositol-3,4,5-trisphosphate 5-phosphatase, encoded by Inpp5b or Inpp5j or Inpp5d or Inppl1 or Synj2 or Inpp5e or Synj1 or Inpp5j or Synj1 or Inpp5a.
- atp c10h12n5o13p3 + 1-phosphatidyl-1d-myo-inositol 3-phosphate(3-) -> H+ + adp c10h12n5o10p2 + 1-phosphatidyl-1d-myo-inositol 3,5-bisphosphate(5-) in the cytosol. phosphatidylinositol 3-phosphate 5-kinase, encoded by LOC100750926 or Pip5k1c or Pip5k1a or Pikfyve.
- atp c10h12n5o13p3 + Phytic acid -> H+ + adp c10h12n5o10p2 + 5 diphosphoinositol pentakisphosphate c6h6o27p7 in the cytosol. ATP:1D-Myo-Inositol-Hexakisphosphate 5-Phosphotransferase, encoded by Ip6k2 or Ppip5k2 or Ip6k3 or Ppip5k1 or Ip6k1.
- atp c10h12n5o13p3 + h2o + 5 diphosphoinositol pentakisphosphate c6h6o27p7 -> diphosphate + adp c10h12n5o10p2 + Phytic acid in the cytosol. ATP:1D-Myo-Inositol-5-Diphosphate-Pentakisphosphate Phosphotransferase, encoded by Ppip5k2 or Ppip5k1.
- h2o + Phytic acid -> H+ + phosphate + myo-inositol 1,3,4,5,6-pentakisphosphate(10-) in the cytosol. inositol-1,2,3,4,5,6-hexaphosphate 2-phosphatase, encoded by Ip6k3 or Ip6k1 or LOC100758392 or Nudt4 or LOC103158569.
- atp c10h12n5o13p3 + myo-inositol 1,3,4,5,6-pentakisphosphate(10-) -> adp c10h12n5o10p2 + Phytic acid in the cytosol. inositol-1,3,4,5,6-pentakisphosphate 2-kinase, encoded by Ippk.
- h2o + 5 diphosphoinositol pentakisphosphate c6h6o27p7 -> phosphate + Phytic acid in the cytosol. 5-diphosphoinositol-1,2,3,4,6-pentakisphosphate diphosphohydrolase (EC 3.6.1.52), encoded by LOC100758392 or Nudt4 or LOC103158569 or Ip6k3 or Ip6k1.
- atp c10h12n5o13p3 + Phytic acid -> H+ + adp c10h12n5o10p2 + 5 diphosphoinositol pentakisphosphate c6h6o27p7 in the nucleus. inositol hexakisphosphate kinase, nuclear (EC 2.7.4.21), encoded by Ip6k2 or Ip6k3 or Ip6k1.
- h2o + 5 diphosphoinositol pentakisphosphate c6h6o27p7 -> phosphate + Phytic acid in the nucleus. 5-diphosphoinositol-1,2,3,4,6-pentakisphosphate diphosphohydrolase, nuclear (EC 3.6.1.52), encoded by Ip6k2 or Ip6k1 or Ip6k3 or Nudt4 or LOC100758392 or LOC103158569.
- h2o + Phytic acid -> H+ + phosphate + myo-inositol 1,3,4,5,6-pentakisphosphate(10-) in the nucleus. diphosphoinositol-1,3,4,6-tetrakisphosphate diphosphohydrolase, nucleus, encoded by Ip6k3 or Ip6k2 or Ip6k1 or LOC100758392 or LOC103158569.
- h2o + 1-phosphatidyl-1d-myo-inositol 3,4,5-trisphosphate(7-) -> phosphate + phosphatidylinositol 4,5-bisphosphate in the nucleus. phosphatidylinositol-3,4,5-trisphosphate 3-phosphatase, nuclear, encoded by Pten.
- atp c10h12n5o13p3 + phosphatidylinositol 4,5-bisphosphate -> H+ + adp c10h12n5o10p2 + 1-phosphatidyl-1d-myo-inositol 3,4,5-trisphosphate(7-) in the nucleus. phosphatidylinositol 4,5-bisphosphate 3-kinase, nuclear, no gene assigned.
- h2o + 1-phosphatidyl-1d-myo-inositol 3,4-bisphosphate(5-) -> phosphate + 1-phosphatidyl-1d-myo-inositol 4-phosphate(3-) in the nucleus. phosphatidylinositol-3,4-bisphosphate 3-phosphatase, nuclear, encoded by Pten.
- atp c10h12n5o13p3 + 1-phosphatidyl-1d-myo-inositol 4-phosphate(3-) -> H+ + adp c10h12n5o10p2 + 1-phosphatidyl-1d-myo-inositol 3,4-bisphosphate(5-) in the nucleus. phosphatidylinositol 4-phosphate 3-kinase, nuclear, no gene assigned.

Subsystem: INOSITOL PHOSPHATE METABOLISM